De Novo Triacylglycerol Biosynthesis TG(i-24:0/a-13:0/15:0) (SMP0042831, PW043735)

Organism: Homo sapiens
Category: Metabolic

Reactions and transport:
1. NADH + Dihydroxyacetone phosphate + Hydrogen Ion => NAD + Glycerol 3-phosphate; catalysed by Glycerol-3-phosphate dehydrogenase [NAD(+)], cytoplasmic (GPD1)
2. Isotetracosanoyl-CoA + Glycerol 3-phosphate => Coenzyme A + LPA(i-24:0/0:0); catalysed by Glycerol-3-phosphate acyltransferase 1, mitochondrial (GPAM)
3. Anteisotridecanoyl-CoA + LPA(i-24:0/0:0) => Coenzyme A + PA(i-24:0/a-13:0); catalysed by 1-acyl-sn-glycerol-3-phosphate acyltransferase alpha (AGPAT1)
4. Water + PA(i-24:0/a-13:0) => DG(i-24:0/a-13:0/0:0) + Phosphate; catalysed by Phosphatidate phosphatase LPIN1 (LPIN1)
5. DG(i-24:0/a-13:0/0:0) + Pentadecanoyl-CoA => Coenzyme A + TG(i-24:0/a-13:0/15:0); catalysed by Diacylglycerol O-acyltransferase 1 (DGAT1)

Linked pathways:
Glycolysis via Dihydroxyacetone phosphate

Proteins:
Glycerol-3-phosphate acyltransferase 1, mitochondrial (GPAM, Q9HCL2); Glycerol-3-phosphate dehydrogenase [NAD(+)], cytoplasmic (GPD1, P21695); 1-acyl-sn-glycerol-3-phosphate acyltransferase alpha (AGPAT1, Q99943); Diacylglycerol O-acyltransferase 1 (DGAT1, O75907); Phosphatidate phosphatase LPIN1 (LPIN1, Q14693)

Metabolites:
Anteisotridecanoyl-CoA; Coenzyme A; DG(i-24:0/a-13:0/0:0); Dihydroxyacetone phosphate; Glycerol 3-phosphate; Hydrogen Ion; Isotetracosanoyl-CoA; LPA(i-24:0/0:0); NAD; NADH; PA(i-24:0/a-13:0); Pentadecanoyl-CoA; Phosphate; TG(i-24:0/a-13:0/15:0); Water

Summary:
A triglyceride (TG, triacylglycerol, TAG, or triacylglyceride) is an ester derived from glycerol and three fatty acids. Triglycerides are the main constituents of body fat in humans and other animals, as well as vegetable fat. They are also present in the blood to enable the bidirectional transference of adipose fat and blood glucose from the liver, and are a major component of human skin oils. (Wikipedia) De novo biosynthesis of triglycerides is also known as the phosphatidic acid pathway, and it is mainly associated with the liver and adipose tissue. All membrane-localized enzymes are coloured dark green in the image. First, dihydroxyacetone phosphate (or glycerone phosphate) from glycolysis is used by the cytosolic enzyme glycerol-3-phosphate dehydrogenase [NAD(+)] to synthesize sn-glycerol 3-phosphate. Second, the mitochondrial outer membrane enzyme glycerol-3-phosphate acyltransferase esterifies an acyl-group to the sn-1 position of sn-glycerol 3-phosphate to form 1-acyl-sn-glycerol 3-phosphate (lysophosphatidic acid or LPA). The next three steps are localized to the endoplasmic reticulum membrane. The enzyme 1-acyl-sn-glycerol-3-phosphate acyltransferase converts LPA into phosphatidic acid (1,2-diacyl-sn-glycerol 3-phosphate) by esterifying an acyl-group to the sn-2 position of the glycerol backbone. Next, magnesium-dependent phosphatidate phosphatase catalyzes the conversion of phosphatidic acid into diacylglycerol. Last, the enzyme diacylglycerol O-acyltransferase synthesizes triacylglycerol from diacylglycerol and a fatty acyl-CoA.

References:
PMID 18238778, PMID 21873652, PMID 16214399, PMID 8944226, PMID 24549054, PMID 7772607, PMID 14702039, PMID 17974005